Nostoc-punctiforme (paromita98/RECONSTRUCTION-OF-GENOME-SCALE-METABOLIC-MODEL): LWP-GS
Organism: Nostoc punctiforme
8 reactions and 4 genes.

- NADP + 5-10-Methylenetetrahydrofolate ⇌ NADPH + 5-10-Methenyltetrahydrofolate in the cytosol. 5,10-methylenetetrahydrofolate:NADP+ oxidoreductase (EC 1.5.1.5), encoded by NC_010628_1_4753474_4754331.
- H2O + 5-10-Methenyltetrahydrofolate ⇌ H+ + 10-Formyltetrahydrofolate in the cytosol. 5,10-Methenyltetrahydrofolate 5-hydrolase(decyclizing) (EC 3.5.4.9), encoded by NC_010628_1_4753474_4754331.
- H+ + Acetyl-CoA + H4MPT → CoA + CO + 5-Methyl-H4MPT in the cytosol. carbon monoxide dehydrogenase/acetyl-CoA synthase (CODH/ACS) (EC 1.2.7.4), no gene assigned. Closed in the default model.
- H2O + CO + 2 Oxidizedferredoxin ⇌ 3 H+ + CO2 + 2 Reducedferredoxin in the cytosol. carbon-monoxide,water:ferredoxin oxidoreductase (EC 1.2.7.4), no gene assigned.
- 2 H+ + 5-10-Methylenetetrahydrofolate + 2 Reducedferredoxin → 5-Methyltetrahydrofolate + 2 Oxidizedferredoxin in the cytosol. 5-methyltetrahydrofolate:ferredoxin oxidoreductase (EC 1.5.7.1), encoded by NC_010628_1_6278578_6277703.
- H+ + CO2 + 2 Reducedferredoxin → Formate + 2 Oxidizedferredoxin in the cytosol. formate dehydrogenase (ferredoxin) (EC 1.17.99.7), encoded by NC_010628_1_1878979_1876748 or NC_010628_1_2038107_2036233.
- ATP + Formate + Tetrahydrofolate → Phosphate + ADP + 10-Formyltetrahydrofolate in the cytosol. Formate:tetrahydrofolate ligase (ADP-forming) (EC 6.3.4.3), no gene assigned.
- H+ + Formate → CO2 + H2 in the cytosol. formate dehydrogenase (hydrogenase) (EC 1.17.99.7), encoded by NC_010628_1_1878979_1876748 or NC_010628_1_2038107_2036233.